Pyrimidine metabolism in Bacteroides gallinarum (metagenomic species pangenome msp_0520c)
Subsystem of Gut microbiome atlas model msp_0520c, a genome-scale metabolic model of Bacteroides gallinarum (metagenomic species pangenome msp_0520c). It holds 52 reactions.
The model file names no subsystems; reactions are grouped by the subsystem or pathway that their identifiers have in BiGG, VMH, KEGG or MetaCyc, so a group may be only a fragment of its pathway.

- ATP + 2'-Deoxy-5-hydroxymethylcytidine-5'-diphosphate ⇌ ADP + 2'-Deoxy-5-hydroxymethylcytidine-5'-triphosphate in the cytosol. rxn00107 (EC 2.7.4.6), no gene assigned.
- ATP + UDP ⇌ ADP + UTP in the cytosol. ATP:nucleoside-diphosphate phosphatransferase (EC 2.7.4.6), no gene assigned.
- UTP + Cytidine → UDP + CMP in the cytosol. UTP:cytidine 5'-phosphotransferase (EC 2.7.1.48), no gene assigned.
- ATP + NH3 + UTP ⇌ ADP + Phosphate + CTP + 2 H+ in the cytosol. UTP:ammonia ligase(ADP-forming) (EC 6.3.4.2), no gene assigned.
- H2O + CTP → PPi + CMP in the cytosol. CTP pyrophosphohydrolase (EC 3.6.1.8), no gene assigned.
- ATP + CDP ⇌ ADP + CTP in the cytosol. ATP:nucleoside-diphosphate phosphatransferase (EC 2.7.4.6), no gene assigned.
- H2O + ATP + L-Glutamine + UTP → ADP + Phosphate + L-Glutamate + CTP + 2 H+ in the cytosol. UTP:ammonia ligase(ADP-forming) (EC 6.3.4.2), no gene assigned.
- H2O + UTP → PPi + UMP in the cytosol. Uridine triphosphate pyrophosphohydrolase (EC 3.6.1.8, 3.6.1.19), no gene assigned.
- ATP + UMP ⇌ ADP + UDP in the cytosol. ATP:nucleoside-phosphate phosphotransferase (EC 2.7.4.4, 2.7.4.14, 2.7.4.22, 2.7.4.-), no gene assigned.
- H2O + UMP → Phosphate + H+ + Uridine in the cytosol. Uridine 5'-monophosphate phosphohydrolase (EC 3.1.3.5, 3.1.3.5), no gene assigned.
- ATP + Uridine → ADP + UMP in the cytosol. ATP:uridine 5'-phosphotransferase (EC 2.7.1.48), no gene assigned.
- H+ + Orotidylic acid ⇌ CO2 + UMP in the cytosol. Orotidine-5'-phosphate carboxy-lyase (EC 4.1.1.23), no gene assigned.
- UTP + Uridine → UDP + UMP in the cytosol. UTP:uridine 5'-phosphotransferase (EC 2.7.1.48), no gene assigned.
- GTP + Uridine → GDP + UMP in the cytosol. GTP:uridine 5'-phosphotransferase (EC 2.7.1.48), no gene assigned.
- ITP + Uridine → IDP + UMP in the cytosol. ITP:uridine 5'-phosphotransferase (EC 2.7.1.48), no gene assigned.
- Phosphate + H+ + Uridine ⇌ Uracil + Ribose 1-phosphate in the cytosol. Uridine:orthophosphate ribosyltransferase (EC 2.4.2.2, 2.4.2.3), no gene assigned.
- Uracil + PRPP → PPi + UMP in the cytosol. UMP:pyrophosphate phosphoribosyltransferase (EC 2.4.2.9), no gene assigned.
- Phosphate + H+ + Deoxyuridine ⇌ Uracil + deoxyribose-1-phosphate in the cytosol. deoxyuridine:orthophosphate 2-deoxy-D-ribosyltransferase (EC 2.4.2.1, 2.4.2.4, 2.4.2.23, 2.4.2.2), no gene assigned.
- dGTP + Uridine → UMP + dGDP in the cytosol. dGTP:uridine 5'-phosphotransferase (EC 2.7.1.48), no gene assigned.
- Uridine + dUTP → UMP + dUDP in the cytosol. dUTP:uridine 5'-phosphotransferase (EC 2.7.1.48), no gene assigned.
- ATP + dUMP ⇌ ADP + dUDP in the cytosol. ATP:dTMP phosphotransferase (EC 2.7.4.4, 2.7.4.9), no gene assigned.
- ATP + dUDP ⇌ ADP + dUTP in the cytosol. ATP:nucleoside-diphosphate phosphatransferase (EC 2.7.4.6), no gene assigned.
- H2O + dUTP → PPi + dUMP in the cytosol. dUTP nucleotidohydrolase (EC 3.6.1.19, 3.6.1.23), no gene assigned.
- H2O + dUMP → Phosphate + H+ + Deoxyuridine in the cytosol. 5'-nucleotidase (dUMP) (EC 3.1.3.5, 3.1.3.5), no gene assigned.
- ATP + Deoxyuridine → ADP + dUMP in the cytosol. ATP:deoxyuridine 5'-phosphotransferase (EC 2.7.1.21), no gene assigned.
- dUTP + Cytidine → CMP + dUDP in the cytosol. dUTP:cytidine 5'-phosphotransferase (EC 2.7.1.48), no gene assigned.
- UTP + trdrd → H2O + dUTP + trdox in the cytosol. Ribonucleotide reductase: UTP (EC 1.17.4.2), no gene assigned.
- H2O + UDP-glucose → Glucose-1-phosphate + UMP in the cytosol. UDPglucose pyrophosphohydrolase (EC 3.6.1.8, 3.6.1.9, 3.6.1.45), no gene assigned.
- H2O + CMP ⇌ ribose-5-phosphate + Cytosine in the cytosol. Cytidine-5'-monophosphate phosphoribo(deoxyribo)hydrolase (EC 3.2.2.10), no gene assigned.
- H2O + CMP → Phosphate + H+ + Cytidine in the cytosol. Cytidine-5'-monophosphate phosphohydrolase (EC 3.1.3.5, 3.1.3.5), no gene assigned.
- ATP + Cytidine → ADP + CMP in the cytosol. ATP:cytidine 5'-phosphotransferase (EC 2.7.1.48), no gene assigned.
- GTP + Cytidine → GDP + CMP in the cytosol. GTP:cytidine 5'-phosphotransferase (EC 2.7.1.48), no gene assigned.
- ITP + Cytidine → CMP + IDP in the cytosol. ITP:cytidine 5'-phosphotransferase (EC 2.7.1.48), no gene assigned.
- H2O + H+ + Cytidine → NH3 + Uridine in the cytosol. Cytidine aminohydrolase (EC 3.5.4.5), no gene assigned.
- dGTP + Cytidine → CMP + dGDP in the cytosol. dGTP:cytidine 5'-phosphotransferase (EC 2.7.1.48), no gene assigned.
- ATP + CMP ⇌ ADP + CDP in the cytosol. ATP:CMP phosphotransferase (EC 2.7.4.14), no gene assigned.
- H2O + 2 ATP + L-Glutamine + H2CO3 → 2 ADP + Phosphate + L-Glutamate + H+ + Carbamoylphosphate in the cytosol. Carbon-dioxide:L-glutamine amido-ligase (ADP-forming, (EC 6.3.5.5), no gene assigned.
- L-Aspartate + Carbamoylphosphate → Phosphate + 2 H+ + N-Carbamoyl-L-aspartate in the cytosol. Carbamoyl-phosphate:L-aspartate carbamoyltransferase (EC 2.1.3.2), no gene assigned.
- H2O + S-Dihydroorotate ⇌ H+ + N-Carbamoyl-L-aspartate in the cytosol. (S)-Dihydroorotate amidohydrolase (EC 3.5.2.3), no gene assigned.
- H2O + 2 H+ + 3-Ureidopropanoate → CO2 + NH3 + beta-Alanine in the cytosol. N-Carbamoyl-beta-alanine amidohydrolase (EC 3.5.1.6), no gene assigned.
- ATP + dTMP ⇌ ADP + dTDP in the cytosol. ATP:dTMP phosphotransferase (EC 2.7.4.12, 2.7.4.9), no gene assigned.
- H2O + H+ + Deoxycytidine → NH3 + Deoxyuridine in the cytosol. Deoxycytidine aminohydrolase (EC 3.5.4.14, 3.5.4.5), no gene assigned.
- H2O + 2',3'-Cyclic UMP → 3'-UMP in the cytosol. 2',3'-Cyclic UMP 3'-nucleotidohydrolase (EC 3.1.4.16), no gene assigned.
- H2O + 3'-UMP → Phosphate + H+ + Uridine in the cytosol. Uridine 3'-monophosphate phosphohydrolase (EC 3.1.3.6), no gene assigned.
- H2O + 2',3'-Cyclic CMP → 3'-CMP in the cytosol. 2',3'-Cyclic CMP 3'-nucleotidohydrolase (EC 3.1.4.16), no gene assigned.
- H2O + 3'-CMP → Phosphate + H+ + Cytidine in the cytosol. Cytidine 3'-phosphate phosphohydrolase (EC 3.1.3.6), no gene assigned.
- H2O + 2 H+ + 3-Ureidoisobutyrate → CO2 + NH3 + 3-Aminoisobutanoate in the cytosol. 3-Ureidoisobutyrate amidohydrolase (EC 3.5.1.6), no gene assigned.
- NADP + trdrd → NADPH + H+ + trdox in the cytosol. TRDR (EC 1.6.4.5, 1.8.1.9), no gene assigned.
- UDP + trdrd → H2O + dUDP + trdox in the cytosol. 2'-Deoxyuridine 5'-diphosphate:oxidized-thioredoxin (EC 1.17.4.1), no gene assigned.
- O2 + S-Dihydroorotate → H2O2 + Orotate in the cytosol. (S)-Dihydroorotate:oxygen oxidoreductase (EC 1.3.3.1, 1.3.99.11), no gene assigned.
- NADH + H+ + Orotate → NAD + S-Dihydroorotate in the cytosol. (S)-Dihydroorotate:(acceptor) oxidoreductase (EC 1.3.1.14, 1.3.99.11, 1.3.3.2), no gene assigned.
- PRPP + Orotate → PPi + Orotidylic acid in the cytosol. Orotidine-5'-phosphate:pyrophosphate phosphoribosyltransferase (EC 2.4.2.10), no gene assigned.